Leptolyngbya_sp.O-77 (paromita98/RECONSTRUCTION-OF-GENOME-SCALE-METABOLIC-MODEL): ceramide degradation by alpha-oxidation
Organism: an organism or community that the file does not name
56 reactions and 11 genes.

reaction | equation | compartment | EC | gene rule | PMID
2,5-dioxopentanoate:NADP+ 5-oxidoreductase | H2O + NADP + 2,5-Dioxopentanoate <-> 2 H+ + 2-Oxoglutarate + NADPH | cytosol | 1.2.1.26 | NZ_AP017367_1_1610147_1608759 or NZ_AP017367_1_2937659_2939098 or NZ_AP017367_1_3377048_3378463 or NZ_AP017367_1_3406301_3404772 or NZ_AP017367_1_834829_833447 | -
Acetaldehyde:NAD+ oxidoreductase | H2O + NAD + Acetaldehyde -> 2 H+ + NADH + Acetate | cytosol | 1.2.1.5 | NZ_AP017367_1_1610147_1608759 or NZ_AP017367_1_2937653_2939086 or NZ_AP017367_1_3377051_3378466 or NZ_AP017367_1_3406301_3404772 or NZ_AP017367_1_834829_833447 | -
3-aminopropanal:NAD+ oxidoreductase | 2 H+ + NADH + beta-Alanine <-> H2O + NAD + 3-Aminopropanal | cytosol | 1.2.1.5 | NZ_AP017367_1_1610147_1608759 or NZ_AP017367_1_2937653_2939086 or NZ_AP017367_1_3377051_3378466 or NZ_AP017367_1_3406301_3404772 or NZ_AP017367_1_834844_833453 | -
Butanoate:CoA ligase (AMP-forming) | ATP + CoA + Butyrate -> PPi + H+ + AMP + Butyryl-CoA | cytosol | 6.2.1.2, 6.2.1.3 | NZ_AP017367_1_2399742_2401505 | -
Palmitate:CoA ligase (AMP-forming) | ATP + CoA + Palmitate -> PPi + H+ + AMP + Palmitoyl-CoA | cytosol | 6.2.1.2, 6.2.1.3 | NZ_AP017367_1_2399742_2401505 | -
D-Glyceraldehyde:NAD+ oxidoreductase | H2O + NAD + D-Glyceraldehyde -> 2 H+ + NADH + Glycerate | cytosol | 1.2.1.3, 1.1.1.70 | NZ_AP017367_1_1610147_1608759 or NZ_AP017367_1_2937653_2939086 or NZ_AP017367_1_3377048_3378463 or NZ_AP017367_1_3406301_3404772 or NZ_AP017367_1_834829_833447 | -
4-Aminobutyraldehyde:NAD+ oxidoreductase | H2O + NADP + 4-Aminobutanal -> 2 H+ + NADPH + GABA | cytosol | 1.2.1.3, 1.1.1.70 | NZ_AP017367_1_1610147_1608759 or NZ_AP017367_1_2937653_2939086 or NZ_AP017367_1_3377048_3378463 or NZ_AP017367_1_3406301_3404772 or NZ_AP017367_1_834829_833447 | -
4-aminobutanal:NAD+ 1-oxidoreductase | H2O + NAD + 4-Aminobutanal -> 2 H+ + NADH + GABA | cytosol | 1.2.1.19, 1.5.1.35 | NZ_AP017367_1_1610147_1608759 or NZ_AP017367_1_2937653_2939086 or NZ_AP017367_1_3377048_3378463 or NZ_AP017367_1_3406301_3404772 or NZ_AP017367_1_834844_833453 | -
Indole-3-acetaldehyde:NAD+ oxidoreductase | H2O + NAD + Indoleacetaldehyde <-> 2 H+ + NADH + Indoleacetate | cytosol | 1.2.1.3, 1.1.1.70 | NZ_AP017367_1_1610147_1608759 or NZ_AP017367_1_2937653_2939086 or NZ_AP017367_1_3377048_3378463 or NZ_AP017367_1_3406301_3404772 or NZ_AP017367_1_834829_833447 | -
2-Propyn-1-al:NAD+ oxidoreductase | H2O + NAD + 2-Propyn-1-al <-> 2 H+ + NADH + Propynoate | cytosol | 1.2.1.3, 1.1.1.70 | NZ_AP017367_1_1610147_1608759 or NZ_AP017367_1_2937653_2939086 or NZ_AP017367_1_3377048_3378463 or NZ_AP017367_1_3406301_3404772 or NZ_AP017367_1_834829_833447 | -
D-Glucuronolactone:NAD+ oxidoreductase | 2 H2O + NAD + Glucurone -> 3 H+ + NADH + D-Glucarate | cytosol | 1.2.1.3, 1.1.1.70 | NZ_AP017367_1_1610147_1608759 or NZ_AP017367_1_2937653_2939086 or NZ_AP017367_1_3377048_3378463 or NZ_AP017367_1_3406301_3404772 or NZ_AP017367_1_834829_833447 | -
4-Trimethylammoniobutanal:NAD+ 1-oxidoreductase | H2O + NAD + 4-Trimethylammoniobutanal <-> 2 H+ + NADH + gamma-butyrobetaine | cytosol | 1.2.1.47 | NZ_AP017367_1_1610186_1608744 or NZ_AP017367_1_2937653_2939086 or NZ_AP017367_1_3377036_3378457 or NZ_AP017367_1_3406301_3404772 or NZ_AP017367_1_834829_833447 | -
3,4-Dihydroxyphenylacetaldehyde:NAD+ oxidoreductase | H2O + NAD + Protocatechuatealdehyde <-> 2 H+ + NADH + Homoprotocatechuate | cytosol | 1.2.1.5 | NZ_AP017367_1_1610147_1608759 or NZ_AP017367_1_2937653_2939086 or NZ_AP017367_1_3377051_3378466 or NZ_AP017367_1_3406301_3404772 or NZ_AP017367_1_834844_833453 | -
(S)-Methylmalonate semialdehyde:NAD+ oxidoreductase | H2O + NAD + 3-Oxo-2-methylpropanoate <-> 2 H+ + NADH + Methylmalonate | cytosol | 1.2.1.3, 1.1.1.70 | NZ_AP017367_1_1610147_1608759 or NZ_AP017367_1_2937653_2939086 or NZ_AP017367_1_3377048_3378463 or NZ_AP017367_1_3406301_3404772 or NZ_AP017367_1_834829_833447 | -
Imidazole acetaldehyde:NAD+ oxidoreductase | H2O + NAD + Imidazole acetaldehyde <-> 2 H+ + NADH + 4-Imidazoleacetate | cytosol | 1.2.1.3, 1.1.1.70 | NZ_AP017367_1_1610147_1608759 or NZ_AP017367_1_2937653_2939086 or NZ_AP017367_1_3377048_3378463 or NZ_AP017367_1_3406301_3404772 or NZ_AP017367_1_834829_833447 | -
3alpha,7alpha-Dihydroxy-5beta-cholestan-26-al:NAD+ oxidoreductase | H2O + NAD + 3alpha,7alpha-Dihydroxy-5beta-cholestan-26-al <-> 2 H+ + NADH + 3alpha,7alpha-Dihydroxy-5beta-cholestanate | cytosol | 1.2.1.3, 1.1.1.70 | NZ_AP017367_1_1610147_1608759 or NZ_AP017367_1_2937653_2939086 or NZ_AP017367_1_3377048_3378463 or NZ_AP017367_1_3406301_3404772 or NZ_AP017367_1_834829_833447 | -
3,4-Dihydroxymandelaldehyde:NAD+ oxidoreductase | H2O + NAD + 3,4-Dihydroxymandelaldehyde <-> 2 H+ + NADH + Dihydroxymandelic acid | cytosol | 1.2.1.5 | NZ_AP017367_1_1610147_1608759 or NZ_AP017367_1_2937653_2939086 or NZ_AP017367_1_3377051_3378466 or NZ_AP017367_1_3406301_3404772 or NZ_AP017367_1_834829_833447 | -
3-Methoxy-4-hydroxyphenylglycolaldehyde:NAD+ oxidoreductase | H2O + NAD + 3-Methoxy-4-hydroxyphenylglycolaldehyde <-> 2 H+ + NADH + Vanillylmandelic acid | cytosol | 1.2.1.5 | NZ_AP017367_1_1610147_1608759 or NZ_AP017367_1_2937653_2939086 or NZ_AP017367_1_3377051_3378466 or NZ_AP017367_1_3406301_3404772 or NZ_AP017367_1_834829_833447 | -
5-Hydroxyindoleacetaldehyde:NAD+ oxidoreductase | H2O + NAD + 5-Hydroxyindoleacetaldehyde <-> 2 H+ + NADH + 5-Hydroxyindoleacetate | cytosol | 1.2.1.3, 1.1.1.70 | NZ_AP017367_1_1610147_1608759 or NZ_AP017367_1_2937653_2939086 or NZ_AP017367_1_3377048_3378463 or NZ_AP017367_1_3406301_3404772 or NZ_AP017367_1_834829_833447 | -
N4-Acetylaminobutanal:NAD+ oxidoreductase | H2O + NAD + N4-Acetylaminobutanal <-> 2 H+ + NADH + 4-Acetamidobutanoate | cytosol | 1.2.1.3, 1.1.1.70 | NZ_AP017367_1_1610147_1608759 or NZ_AP017367_1_2937653_2939086 or NZ_AP017367_1_3377048_3378463 or NZ_AP017367_1_3406301_3404772 or NZ_AP017367_1_834829_833447 | -
Chloroacetaldehyde:NAD+ oxidoreductase | H2O + NAD + 2-Chloroethanal <-> 2 H+ + NADH + Chloroacetic acid | cytosol | 1.2.1.3, 1.1.1.70 | NZ_AP017367_1_1610147_1608759 or NZ_AP017367_1_2937653_2939086 or NZ_AP017367_1_3377048_3378463 or NZ_AP017367_1_3406301_3404772 or NZ_AP017367_1_834829_833447 | -
Aldehyde:NAD+ oxidoreductase | H2O + NAD + Perillaldehyde <-> 2 H+ + NADH + Perillic acid | cytosol | 1.2.1.3, 1.1.1.70 | NZ_AP017367_1_1610147_1608759 or NZ_AP017367_1_2937653_2939086 or NZ_AP017367_1_3377048_3378463 or NZ_AP017367_1_3406301_3404772 or NZ_AP017367_1_834829_833447 | -
FACOAL140(ISO) | ATP + CoA + fa1 -> PPi + AMP + fa1coa | cytosol | 6.2.1.2, 6.2.1.3 | NZ_AP017367_1_2399742_2401505 | -
FACOAL150(anteiso) | ATP + CoA + fa4 -> PPi + AMP + fa4coa | cytosol | 6.2.1.2, 6.2.1.3 | NZ_AP017367_1_2399742_2401505 | -
FACOAL150(ISO) | ATP + CoA + fa3 -> PPi + AMP + fa3coa | cytosol | 6.2.1.2, 6.2.1.3 | NZ_AP017367_1_2399742_2401505 | -
FACOAL160(ISO) | ATP + CoA + fa6 -> PPi + AMP + fa6coa | cytosol | 6.2.1.2, 6.2.1.3 | NZ_AP017367_1_2399742_2401505 | -
FACOAL170(anteiso) | ATP + CoA + fa12 -> PPi + AMP + fa12coa | cytosol | 6.2.1.2, 6.2.1.3 | NZ_AP017367_1_2399742_2401505 | -
FACOAL170(ISO) | ATP + CoA + fa11 -> PPi + AMP + fa11coa | cytosol | 6.2.1.2, 6.2.1.3 | NZ_AP017367_1_2399742_2401505 | -
acyl-coenzyme A ligase | ATP + CoA + Myristic acid -> PPi + H+ + AMP + Myristoyl-CoA | cytosol | 6.2.1.2, 6.2.1.3 | NZ_AP017367_1_2399742_2401505 | -
fatty-acid-CoA ligase (decanoate transport via vectoral Co-A coupling) | ATP [cytosol] + CoA [cytosol] + H+ [extracellular space] + Decanoate [extracellular space] -> PPi [cytosol] + 2 H+ [cytosol] + AMP [cytosol] + Decanoyl-CoA [cytosol] | several | 6.2.1.2, 6.2.1.3 | NZ_AP017367_1_2399742_2401505 | -
fatty-acid-CoA ligase (dodecanoate transport via vectoral Co-A coupling) | ATP [cytosol] + CoA [cytosol] + H+ [extracellular space] + ddca [extracellular space] -> PPi [cytosol] + 2 H+ [cytosol] + AMP [cytosol] + Lauroyl-CoA [cytosol] | several | 6.2.1.2, 6.2.1.3 | NZ_AP017367_1_2399742_2401505 | -
fatty-acid-CoA ligase (tetradecanoate transport via vectoral Co-A coupling) | ATP [cytosol] + CoA [cytosol] + H+ [extracellular space] + Myristic acid [extracellular space] -> PPi [cytosol] + 2 H+ [cytosol] + AMP [cytosol] + Myristoyl-CoA [cytosol] | several | 6.2.1.2, 6.2.1.3 | NZ_AP017367_1_2399742_2401505 | -
fatty-acid-CoA ligase (tetradecenoate transport via vectoral Co-A coupling) | ATP [cytosol] + CoA [cytosol] + H+ [extracellular space] + tetradecenoate [extracellular space] -> PPi [cytosol] + H+ [cytosol] + AMP [cytosol] + Tetradecenoyl-CoA [cytosol] | several | 6.2.1.2, 6.2.1.3 | NZ_AP017367_1_2399742_2401505 | -
fatty-acid-CoA ligase (hexadecanoate transport via vectoral Co-A coupling) | ATP [cytosol] + CoA [cytosol] + H+ [extracellular space] + Palmitate [extracellular space] -> PPi [cytosol] + 2 H+ [cytosol] + AMP [cytosol] + Palmitoyl-CoA [cytosol] | several | 6.2.1.2, 6.2.1.3 | NZ_AP017367_1_2399742_2401505 | -
fatty-acid-CoA ligase (hexadecenoate transport via vectoral Co-A coupling) | ATP [cytosol] + CoA [cytosol] + H+ [extracellular space] + hexadecenoate [extracellular space] -> PPi [cytosol] + H+ [cytosol] + AMP [cytosol] + Hexadecenoyl-CoA [cytosol] | several | 6.2.1.2, 6.2.1.3 | NZ_AP017367_1_2399742_2401505 | -
fatty-acid-CoA ligase (octadecanoate transport via vectoral Co-A coupling) | ATP [cytosol] + CoA [cytosol] + H+ [extracellular space] + ocdca [extracellular space] -> PPi [cytosol] + 2 H+ [cytosol] + AMP [cytosol] + strcoa [cytosol] | several | 6.2.1.2, 6.2.1.3 | NZ_AP017367_1_2399742_2401505 | -
fatty-acid-CoA ligase (octadecenoate transport via vectoral Co-A coupling) | ATP [cytosol] + CoA [cytosol] + H+ [extracellular space] + octadecenoate [extracellular space] -> PPi [cytosol] + H+ [cytosol] + AMP [cytosol] + Octadecenoyl-CoA [cytosol] | several | 6.2.1.2, 6.2.1.3 | NZ_AP017367_1_2399742_2401505 | -
fatty-acid-CoA ligase (hexanoate transport via vectoral Co-A coupling) | ATP [cytosol] + CoA [cytosol] + H+ [extracellular space] + Hexanoate [extracellular space] -> PPi [cytosol] + 2 H+ [cytosol] + AMP [cytosol] + Hexanoyl-CoA [cytosol] | several | 6.2.1.2, 6.2.1.3 | NZ_AP017367_1_2399742_2401505 | -
fatty-acid-CoA ligase (octanoate transport via vectoral Co-A coupling) | ATP [cytosol] + CoA [cytosol] + H+ [extracellular space] + octanoate [extracellular space] -> PPi [cytosol] + 2 H+ [cytosol] + AMP [cytosol] + Octanoyl-CoA [cytosol] | several | 6.2.1.2, 6.2.1.3 | NZ_AP017367_1_2399742_2401505 | -
fatty-acid--CoA ligase (octadecynoate) | ATP + CoA + octadecynoate -> PPi + AMP + Octadecynoyl-CoA | cytosol | 6.2.1.2, 6.2.1.3 | NZ_AP017367_1_2399742_2401505 | -
acyl-coenzyme A ligase | ATP + CoA + ocdca -> PPi + H+ + AMP + strcoa | cytosol | 6.2.1.2, 6.2.1.3 | NZ_AP017367_1_2399742_2401505 | -
acyl-coenzyme A ligase | ATP + CoA + ddca -> PPi + H+ + AMP + Lauroyl-CoA | cytosol | 6.2.1.2, 6.2.1.3 | NZ_AP017367_1_2399742_2401505 | -
fatty-acid--CoA ligase (decanoate), peroxisomal | ATP + CoA + Decanoate -> PPi + H+ + AMP + Decanoyl-CoA | cytosol | 6.2.1.2, 6.2.1.3 | NZ_AP017367_1_2399742_2401505 | -
1-octanal dehydrogenase (NAD+) | H2O + NAD + octanal <-> 2 H+ + NADH + octanoate | cytosol | 1.2.1.3, 1.1.1.70 | NZ_AP017367_1_1610147_1608759 or NZ_AP017367_1_2937653_2939086 or NZ_AP017367_1_3377048_3378463 or NZ_AP017367_1_3406301_3404772 or NZ_AP017367_1_834829_833447 | -
octanoyl-CoA ligase | ATP + CoA + octanoate -> PPi + H+ + AMP + Octanoyl-CoA | cytosol | 6.2.1.2, 6.2.1.3 | NZ_AP017367_1_2399742_2401505 | -
fatty aldehyde dehydrogenase | H2O + NAD + 1-Octanal <-> 2 H+ + NADH + octanoate | cytosol | 1.2.1.3, 1.1.1.70 | NZ_AP017367_1_1610147_1608759 or NZ_AP017367_1_2937653_2939086 or NZ_AP017367_1_3377048_3378463 or NZ_AP017367_1_3406301_3404772 or NZ_AP017367_1_834829_833447 | -
fatty-acid--CoA ligase (Iso-C16:1) | ATP + CoA + Fatty acid (Iso-C16:1) <-> PPi + H+ + AMP + Iso-C16:1 CoA | cytosol | 6.2.1.2, 6.2.1.3 | NZ_AP017367_1_2399742_2401505 | -
fatty-acid--CoA ligase (anteiso-C17:1) | ATP + CoA + Fatty acid (Anteiso-C17:1) <-> PPi + H+ + AMP + Anteiso-C17:1 CoA | cytosol | 6.2.1.2, 6.2.1.3 | NZ_AP017367_1_2399742_2401505 | -
fatty-acid--CoA ligase (Iso-C17:1) | ATP + CoA + Fatty acid (Iso-C17:1) <-> PPi + H+ + AMP + Iso-C17:1 CoA | cytosol | 6.2.1.2, 6.2.1.3 | NZ_AP017367_1_2399742_2401505 | -
fatty-acid--CoA ligase (Iso-C14:0) | ATP + CoA + fa1 -> PPi + AMP + Iso-C14:0 CoA | cytosol | 6.2.1.2, 6.2.1.3 | NZ_AP017367_1_2399742_2401505 | -
fatty-acid--CoA ligase (anteiso-C15:0) | ATP + CoA + fa4 -> PPi + AMP + Anteiso-C15:0 CoA | cytosol | 6.2.1.2, 6.2.1.3 | NZ_AP017367_1_2399742_2401505 | -
fatty-acid--CoA ligase (Iso-C15:0) | ATP + CoA + fa3 -> PPi + AMP + Iso-C15:0 CoA | cytosol | 6.2.1.2, 6.2.1.3 | NZ_AP017367_1_2399742_2401505 | -
fatty-acid--CoA ligase (Iso-C16:0) | ATP + CoA + fa6 -> PPi + AMP + Iso-C16:0 CoA | cytosol | 6.2.1.2, 6.2.1.3 | NZ_AP017367_1_2399742_2401505 | -
fatty-acid--CoA ligase (Iso-C17:0) | ATP + CoA + fa11 -> PPi + AMP + Iso-C17:0 CoA | cytosol | 6.2.1.2, 6.2.1.3 | NZ_AP017367_1_2399742_2401505 | -
acyl coa transferase (c18:1(c9)) | ATP + CoA + Oleate -> PPi + H+ + AMP + cis-octadec-9-enoyl-coa | cytosol | 6.2.1.2, 6.2.1.3 | NZ_AP017367_1_2399742_2401505 | -
3-Butyn-1-al:NAD+ oxidoreductase | H2O + NAD + 3-Butyn-1-al <-> 2 H+ + NADH + 3-Butynoate | cytosol | 1.2.1.3, 1.1.1.70 | NZ_AP017367_1_1610147_1608759 or NZ_AP017367_1_2937653_2939086 or NZ_AP017367_1_3377048_3378463 or NZ_AP017367_1_3406301_3404772 or NZ_AP017367_1_834829_833447 | -

Genes: NZ_AP017367_1_1610147_1608759, NZ_AP017367_1_2937659_2939098, NZ_AP017367_1_3377048_3378463, NZ_AP017367_1_3406301_3404772, NZ_AP017367_1_834829_833447, NZ_AP017367_1_2937653_2939086, NZ_AP017367_1_3377051_3378466, NZ_AP017367_1_834844_833453, NZ_AP017367_1_2399742_2401505, NZ_AP017367_1_1610186_1608744, NZ_AP017367_1_3377036_3378457